Organism: Homo sapiens
Category: Metabolic

## Description
A triglyceride (TG, triacylglycerol, TAG, or triacylglyceride) is an ester derived from glycerol and three fatty acids. Triglycerides are the main constituents of body fat in humans and other animals, as well as vegetable fat. They are also present in the blood to enable the bidirectional transference of adipose fat and blood glucose from the liver, and are a major component of human skin oils. (Wikipedia) De novo biosynthesis of triglycerides is also known as the phosphatidic acid pathway, and it is mainly associated with the liver and adipose tissue. All membrane-localized enzymes are coloured dark green in the image. First, dihydroxyacetone phosphate (or glycerone phosphate) from glycolysis is used by the cytosolic enzyme glycerol-3-phosphate dehydrogenase [NAD(+)] to synthesize sn-glycerol 3-phosphate. Second, the mitochondrial outer membrane enzyme glycerol-3-phosphate acyltransferase esterifies an acyl-group to the sn-1 position of sn-glycerol 3-phosphate to form 1-acyl-sn-glycerol 3-phosphate (lysophosphatidic acid or LPA). The next three steps are localized to the endoplasmic reticulum membrane. The enzyme 1-acyl-sn-glycerol-3-phosphate acyltransferase converts LPA into phosphatidic acid (1,2-diacyl-sn-glycerol 3-phosphate) by esterifying an acyl-group to the sn-2 position of the glycerol backbone. Next, magnesium-dependent phosphatidate phosphatase catalyzes the conversion of phosphatidic acid into diacylglycerol. Last, the enzyme diacylglycerol O-acyltransferase synthesizes triacylglycerol from diacylglycerol and a fatty acyl-CoA.

## Proteins
Glycerol-3-phosphate acyltransferase 1, mitochondrial (GPAM, Q9HCL2); Glycerol-3-phosphate dehydrogenase [NAD(+)], cytoplasmic (GPD1, P21695); 1-acyl-sn-glycerol-3-phosphate acyltransferase alpha (AGPAT1, Q99943); Diacylglycerol O-acyltransferase 1 (DGAT1, O75907); Phosphatidate phosphatase LPIN1 (LPIN1, Q14693)

## Metabolites
Arachidonyl-CoA; Coenzyme A; DG(20:4(5Z,8Z,11Z,14Z)/18:1(9Z)/0:0); Dihydroxyacetone phosphate; Docosahexaenoyl-CoA; Glycerol 3-phosphate; Hydrogen Ion; LPA(20:4(5Z,8Z,11Z,14Z)/0:0); NAD; NADH; Oleoyl-CoA; PA(20:4(5Z,8Z,11Z,14Z)/18:1(9Z)); Phosphate; TG(20:4(5Z,8Z,11Z,14Z)/18:1(9Z)/22:6(4Z,7Z,10Z,13Z,16Z,19Z))[iso6]; Water

## Steps
1. NADH + Dihydroxyacetone phosphate + Hydrogen Ion => NAD + Glycerol 3-phosphate; catalyst: Glycerol-3-phosphate dehydrogenase [NAD(+)], cytoplasmic (GPD1)
2. Arachidonyl-CoA + Glycerol 3-phosphate => Coenzyme A + LPA(20:4(5Z,8Z,11Z,14Z)/0:0); catalyst: Glycerol-3-phosphate acyltransferase 1, mitochondrial (GPAM)
3. LPA(20:4(5Z,8Z,11Z,14Z)/0:0) + Oleoyl-CoA => Coenzyme A + PA(20:4(5Z,8Z,11Z,14Z)/18:1(9Z)); catalyst: 1-acyl-sn-glycerol-3-phosphate acyltransferase alpha (AGPAT1)
4. PA(20:4(5Z,8Z,11Z,14Z)/18:1(9Z)) + Water => Phosphate + DG(20:4(5Z,8Z,11Z,14Z)/18:1(9Z)/0:0); catalyst: Phosphatidate phosphatase LPIN1 (LPIN1)
5. Docosahexaenoyl-CoA + DG(20:4(5Z,8Z,11Z,14Z)/18:1(9Z)/0:0) => TG(20:4(5Z,8Z,11Z,14Z)/18:1(9Z)/22:6(4Z,7Z,10Z,13Z,16Z,19Z))[iso6] + Coenzyme A; catalyst: Diacylglycerol O-acyltransferase 1 (DGAT1)

## Linked pathways
Glycolysis via Dihydroxyacetone phosphate

## References
PMID 18238778, PMID 21873652, PMID 16214399, PMID 8944226, PMID 24549054, PMID 7772607, PMID 14702039, PMID 17974005

Pathway: De Novo Triacylglycerol Biosynthesis TG(20:4(5Z,8Z,11Z,14Z)/18:1(9Z)/22:6(4Z,7Z,10Z,13Z,16Z,19Z)) (SMP0016139, PW017014)